Organism: Homo sapiens
Category: Metabolite Pathway / Metabolic

## Summary
A triglyceride (TG, triacylglycerol, TAG, or triacylglyceride) is an ester derived from glycerol and three fatty acids. Triglycerides are the main constituents of body fat in humans and other animals, as well as vegetable fat. They are also present in the blood to enable the bidirectional transference of adipose fat and blood glucose from the liver, and are a major component of human skin oils. (Wikipedia) De novo biosynthesis of triglycerides is also known as the phosphatidic acid pathway, and it is mainly associated with the liver and adipose tissue. All membrane-localized enzymes are coloured dark green in the image. First, dihydroxyacetone phosphate (or glycerone phosphate) from glycolysis is used by the cytosolic enzyme glycerol-3-phosphate dehydrogenase [NAD(+)] to synthesize sn-glycerol 3-phosphate. Second, the mitochondrial outer membrane enzyme glycerol-3-phosphate acyltransferase esterifies an acyl-group to the sn-1 position of sn-glycerol 3-phosphate to form 1-acyl-sn-glycerol 3-phosphate (lysophosphatidic acid or LPA). The next three steps are localized to the endoplasmic reticulum membrane. The enzyme 1-acyl-sn-glycerol-3-phosphate acyltransferase converts LPA into phosphatidic acid (1,2-diacyl-sn-glycerol 3-phosphate) by esterifying an acyl-group to the sn-2 position of the glycerol backbone. Next, magnesium-dependent phosphatidate phosphatase catalyzes the conversion of phosphatidic acid into diacylglycerol. Last, the enzyme diacylglycerol O-acyltransferase synthesizes triacylglycerol from diacylglycerol and a fatty acyl-CoA.

## Proteins
Glycerol-3-phosphate acyltransferase 1, mitochondrial (GPAM, Q9HCL2); Glycerol-3-phosphate dehydrogenase [NAD(+)], cytoplasmic (GPD1, P21695); 1-acyl-sn-glycerol-3-phosphate acyltransferase alpha (AGPAT1, Q99943); Diacylglycerol O-acyltransferase 1 (DGAT1, O75907); Phosphatidate phosphatase LPIN1 (LPIN1, Q14693)

## Metabolites
Coenzyme A; DG(i-22:0/17:0/0:0); Dihydroxyacetone phosphate; Glycerol 3-phosphate; Heptadecanoyl-CoA; Hydrogen Ion; Isodocosanoyl-CoA; LPA(i-22:0/0:0); NAD; NADH; PA(i-22:0/17:0); Phosphate; Stearoyl-CoA; TG(i-22:0/17:0/18:0); Water

## Reactions
1. NADH + Dihydroxyacetone phosphate + Hydrogen Ion => NAD + Glycerol 3-phosphate; catalysed by Glycerol-3-phosphate dehydrogenase [NAD(+)], cytoplasmic (GPD1)
2. Isodocosanoyl-CoA + Glycerol 3-phosphate => Coenzyme A + LPA(i-22:0/0:0); catalysed by Glycerol-3-phosphate acyltransferase 1, mitochondrial (GPAM)
3. Heptadecanoyl-CoA + LPA(i-22:0/0:0) => Coenzyme A + PA(i-22:0/17:0); catalysed by 1-acyl-sn-glycerol-3-phosphate acyltransferase alpha (AGPAT1)
4. Water + PA(i-22:0/17:0) => DG(i-22:0/17:0/0:0) + Phosphate; catalysed by Phosphatidate phosphatase LPIN1 (LPIN1)
5. DG(i-22:0/17:0/0:0) + Stearoyl-CoA => Coenzyme A + TG(i-22:0/17:0/18:0); catalysed by Diacylglycerol O-acyltransferase 1 (DGAT1)

## Linked pathways
Glycolysis via Dihydroxyacetone phosphate

## References
PMID 18238778, PMID 21873652, PMID 16214399, PMID 8944226, PMID 24549054, PMID 7772607, PMID 14702039, PMID 17974005

Pathway: De Novo Triacylglycerol Biosynthesis TG(i-22:0/17:0/18:0) (SMP0041760, PW042664)